3,5-dichlorocatechol degradation in Phycisphaera mikurensis
Subsystem of Phycisphaera-mikurensis (paromita98/RECONSTRUCTION-OF-GENOME-SCALE-METABOLIC-MODEL), a genome-scale metabolic model of Phycisphaera mikurensis. It holds 3 reactions and 1 gene.

- H+ + NADH + Maleylacetate → NAD + 3-Oxoadipate in the cytosol. 3-oxoadipate:NAD+ oxidoreductase (EC 1.3.1.32), encoded by NC_017080_1_3040676_3042100.
- H+ + NADPH + Maleylacetate → NADP + 3-Oxoadipate in the cytosol. 3-oxoadipate:NADP+ oxidoreductase (EC 1.3.1.32), encoded by NC_017080_1_3040676_3042100.
- H+ + NADH + 5-Methylmaleylacetate → NAD + 2-Methyl-3-oxoadipate in the cytosol. maleylacetate reductase (EC 1.3.1.32), encoded by NC_017080_1_3040676_3042100.